A KEGG organism pathway
Organism: Marinobacter sp. RI1 (Prokaryotes > Bacteria > other Gammaproteobacteria > Marinobacter)
The steps and any description are KEGG's general ones. This genome's genes are matched to them by orthology.
Only part of this genome's gene assignments is listed here.

[Reactions]
- Propenoyl-CoA <=> 3-Hydroxypropionyl-CoA. 3-Hydroxypropionyl-CoA <=> Propenoyl-CoA + H2O (R03045, EC 4.2.1.17). Catalysed by 3-hydroxyacyl-CoA dehydrogenase / enoyl-CoA hydratase / 3-hydroxybutyryl-CoA epimerase / enoyl-CoA isomerase: fadB (MspRI1_21030).
- beta-Alanine => Pantothenate. ATP + (R)-Pantoate + beta-Alanine <=> AMP + Diphosphate + Pantothenate (R02473, EC 6.3.2.1). Catalysed by pantoate--beta-alanine ligase: panC (MspRI1_00320).
- L-Aspartate => beta-Alanine. L-Aspartate <=> beta-Alanine + CO2 (R00489, EC 4.1.1.15). Catalysed by glutamate decarboxylase: panP (MspRI1_08250).

Name of this pathway: beta-Alanine metabolism - Marinobacter sp. RI1
KEGG pathway mrx00410
Class: Metabolism > Metabolism of other amino acids
